glycolysis III (from glucose) in an organism or community that the file does not name
Subsystem of GCA_023347275.1 (dienerlab/2026_strain_course), a genome-scale metabolic model of an organism or community that the file does not name. It holds 77 reactions and 13 genes.

reaction | equation | compartment | EC | gene rule | PMID
rxn00216_c0: ATP:D-glucose 6-phosphotransferase | D-Glucose + ATP → H+ + ADP + D-glucose-6-phosphate | cytosol | 2.7.1.1, 2.7.1.2 | CP094468_1_247 | -
rxn00558_c0: D-glucose-6-phosphate aldose-ketose-isomerase | D-glucose-6-phosphate ⇌ D-fructose-6-phosphate | cytosol | 5.3.1.9 | CP094468_1_300 or CP094468_1_928 | -
rxn00545_c0: ATP:D-fructose-6-phosphate 1-phosphotransferase | ATP + D-fructose-6-phosphate → H+ + ADP + D-fructose-1,6-bisphosphate | cytosol | 2.7.1.11 | CP094468_1_1251 or CP094468_1_2064 | -
rxn00786_c0: D-fructose-1,6-bisphosphate D-glyceraldehyde-3-phosphate-lyase (glycerone-phosphate-forming) | D-fructose-1,6-bisphosphate ⇌ Glycerone-phosphate + Glyceraldehyde3-phosphate | cytosol | 4.1.2.13 | CP094468_1_2177 or CP094468_1_716 | -
rxn00747_c0: D-glyceraldehyde-3-phosphate aldose-ketose-isomerase | Glyceraldehyde3-phosphate ⇌ Glycerone-phosphate | cytosol | 5.3.1.1 | CP094468_1_922 | -
rxn01334_c0: Sedoheptulose 1,7-bisphosphate D-glyceraldehyde-3-phosphate-lyase | Sedoheptulose 1,7-bisphosphate ⇌ Glycerone-phosphate + D-Erythrose4-phosphate | cytosol | 4.1.2.13 | CP094468_1_2177 or CP094468_1_716 | -
rxn01870_c0: D-Fructose 1-phosphate D-glyceraldehyde-3-phosphate-lyase | D-fructose-1-phosphate ⇌ Glycerone-phosphate + D-Glyceraldehyde | cytosol | 4.1.2.13 | CP094468_1_2177 or CP094468_1_716 | -
rxn15116_c0: beta-D-fructose-1,6-bisphosphate D-glyceraldehyde-3-phosphate-lyase (glycerone-phosphate-forming) | 1,6-di-O-phosphonato-beta-D-fructofuranose ⇌ Glycerone-phosphate + Glyceraldehyde3-phosphate | cytosol | 4.1.2.13 | CP094468_1_2177 or CP094468_1_716 | -
rxn00781_c0: D-Glyceraldehyde-3-phosphate:NAD+ oxidoreductase(phosphorylating) | Phosphate + NAD + Glyceraldehyde3-phosphate ⇌ H+ + NADH + 1,3-Bisphospho-D-glycerate | cytosol | 1.2.1.12 | CP094468_1_919 | -
rxn01100_c0: ATP:3-phospho-D-glycerate 1-phosphotransferase | ATP + 3-Phosphoglycerate ⇌ ADP + 1,3-Bisphospho-D-glycerate | cytosol | 2.7.2.3 | CP094468_1_921 | -
rxn01216_c0: 3-phospho-D-glycerate 1,2-phosphomutase | H+ + 1,3-Bisphospho-D-glycerate → DPG | cytosol | 5.4.2.11 | - | -
rxn01104_c0: 2,3-bisphospho-D-glycerate 2-phosphohydrolase | H2O + DPG → Phosphate + 2 H+ + 3-Phosphoglycerate | cytosol | 5.4.2.11 | - | -
rxn01106_c0: 2-Phospho-D-glycerate 2,3-phosphomutase | 2-Phospho-D-glycerate ⇌ 3-Phosphoglycerate | cytosol | 5.4.2.12 | CP094468_1_923 | -
rxn00554_c0: CTP:D-fructose-6-phosphate 1-phosphotransferase | CTP + D-fructose-6-phosphate → H+ + CDP + D-fructose-1,6-bisphosphate | cytosol | 2.7.1.11 | CP094468_1_1251 or CP094468_1_2064 | -
rxn00411_c0: CTP:pyruvate 2-O-phosphotransferase | H+ + Phosphoenolpyruvate + CDP → Pyruvate + CTP | cytosol | 2.7.1.40 | CP094468_1_1827 | -
rxn01346_c0: CTP:Sedoheptulose 7-phosphate 1-phosphotransferase | CTP + Sedoheptulose7-phosphate → H+ + CDP + Sedoheptulose 1,7-bisphosphate | cytosol | 2.7.1.11 | CP094468_1_1251 or CP094468_1_2064 | -
rxn02315_c0: CTP:D-Tagatose 6-phosphate 1-phosphotransferase | CTP + D-Tagatose 6-phosphate → H+ + CDP + D-Tagatose 1,6-biphosphate | cytosol | 2.7.1.11 | CP094468_1_1251 or CP094468_1_2064 | -
rxn15063_c0: CTP:D-fructose-6-phosphate 1-phosphotransferase | CTP + 6-O-phosphonato-beta-D-fructofuranose → H+ + CDP + 1,6-di-O-phosphonato-beta-D-fructofuranose | cytosol | 2.7.1.11 | CP094468_1_1251 or CP094468_1_2064 | -
rxn00556_c0: UTP:D-fructose-6-phosphate 1-phosphotransferase | UTP + D-fructose-6-phosphate → H+ + UDP + D-fructose-1,6-bisphosphate | cytosol | 2.7.1.11 | CP094468_1_1251 or CP094468_1_2064 | -
rxn00557_c0: ITP:D-fructose-6-phosphate 1-phosphotransferase | ITP + D-fructose-6-phosphate → H+ + IDP + D-fructose-1,6-bisphosphate | cytosol | 2.7.1.11 | CP094468_1_1251 or CP094468_1_2064 | -
rxn00517_c0: ITP:pyruvate 2-O-phosphotransferase | H+ + Phosphoenolpyruvate + IDP → Pyruvate + ITP | cytosol | 2.7.1.40 | CP094468_1_1827 | -
rxn00518_c0: ITP:D-glucose 6-phosphotransferase | D-Glucose + ITP → H+ + D-glucose-6-phosphate + IDP | cytosol | 2.7.1.1, 2.7.1.2 | CP094468_1_247 | -
rxn01977_c0: alpha-D-Glucose 6-phosphate ketol-isomerase | D-glucose-6-phosphate ⇌ beta-D-Glucose 6-phosphate | cytosol | 5.3.1.9 | CP094468_1_300 or CP094468_1_928 | -
rxn02380_c0: beta-D-Glucose 6-phosphate ketol-isomerase | beta-D-Glucose 6-phosphate ⇌ D-fructose-6-phosphate | cytosol | 5.3.1.9 | CP094468_1_300 or CP094468_1_928 | -
rxn00635_c0: ITP:D-fructose 6-phosphotransferase | ITP + D-Fructose → H+ + IDP + D-fructose-6-phosphate | cytosol | 2.7.1.1, 2.7.1.2 | CP094468_1_247 | -
rxn00976_c0: ITP:D-mannose 6-phosphotransferase | ITP + D-Mannose → H+ + IDP + D-mannose-6-phosphate | cytosol | 2.7.1.1, 2.7.1.2 | CP094468_1_247 | -
rxn01348_c0: ITP:Sedoheptulose 7-phosphate 1-phosphotransferase | ITP + Sedoheptulose7-phosphate → H+ + IDP + Sedoheptulose 1,7-bisphosphate | cytosol | 2.7.1.11 | CP094468_1_1251 or CP094468_1_2064 | -
rxn01442_c0: ITP:D-glucosamine 6-phosphotransferase | ITP + GLUM → H+ + IDP + D-Glucosamine phosphate | cytosol | 2.7.1.1, 2.7.1.2 | CP094468_1_247 | -
rxn02043_c0: ITP:D-hexose 6-phosphotransferase | ITP + D-Hexose → IDP + D-Hexose 6-phosphate | cytosol | 2.7.1.1, 2.7.1.2 | CP094468_1_247 | -
rxn02059_c0: ITP:D-hexose 6-phosphotransferase | ITP + Sorbitol → H+ + IDP + Sorbitol 6-phosphate | cytosol | 2.7.1.1, 2.7.1.2 | CP094468_1_247 | -
rxn02317_c0: ITP:D-Tagatose 6-phosphate 1-phosphotransferase | ITP + D-Tagatose 6-phosphate → H+ + IDP + D-Tagatose 1,6-biphosphate | cytosol | 2.7.1.11 | CP094468_1_1251 or CP094468_1_2064 | -
rxn15058_c0: ITP:D-glucose 6-phosphotransferase | ITP + ALPHA-D-GLUCOSE → H+ + IDP + 6-O-phosphonato-alpha-D-glucopyranose | cytosol | 2.7.1.1, 2.7.1.2 | CP094468_1_247 | -
rxn15364_c0: alpha-D-Glucose 6-phosphate ketol-isomerase | 6-O-phosphonato-alpha-D-glucopyranose ⇌ 6-O-phosphonato-beta-D-fructofuranose | cytosol | 5.3.1.9 | CP094468_1_300 or CP094468_1_928 | -
rxn15065_c0: UTP:D-fructose-6-phosphate 1-phosphotransferase | UTP + 6-O-phosphonato-beta-D-fructofuranose → H+ + UDP + 1,6-di-O-phosphonato-beta-D-fructofuranose | cytosol | 2.7.1.11 | CP094468_1_1251 or CP094468_1_2064 | -
rxn15066_c0: ITP:D-fructose-6-phosphate 1-phosphotransferase | ITP + 6-O-phosphonato-beta-D-fructofuranose → H+ + IDP + 1,6-di-O-phosphonato-beta-D-fructofuranose | cytosol | 2.7.1.11 | CP094468_1_1251 or CP094468_1_2064 | -
rxn15493_c0: ATP:D-fructose-6-phosphate 1-phosphotransferase | ATP + 6-O-phosphonato-beta-D-fructofuranose → H+ + ADP + 1,6-di-O-phosphonato-beta-D-fructofuranose | cytosol | 2.7.1.11 | CP094468_1_1251 or CP094468_1_2064 | -
rxn15059_c0: ITP:D-glucose 6-phosphotransferase | beta-D-Glucose + ITP → H+ + IDP + beta-D-Glucose 6-phosphate | cytosol | 2.7.1.1, 2.7.1.2 | CP094468_1_247 | -
rxn15084_c0: ITP:D-fructose 6-phosphotransferase | ITP + D-Fructose → H+ + IDP + 6-O-phosphonato-beta-D-fructofuranose | cytosol | 2.7.1.1, 2.7.1.2 | CP094468_1_247 | -
rxn15175_c0: ITP:D-mannose 6-phosphotransferase | ITP + ALPHA-D-MANNOSE → H+ + IDP + D-mannose-6-phosphate | cytosol | 2.7.1.1, 2.7.1.2 | CP094468_1_247 | -
rxn15176_c0: ITP:D-mannose 6-phosphotransferase | ITP + beta-D-Mannose → H+ + IDP + D-mannose-6-phosphate | cytosol | 2.7.1.1, 2.7.1.2 | CP094468_1_247 | -
rxn15287_c0: ITP:D-glucosamine 6-phosphotransferase | ITP + beta-D-Glucosamine → H+ + IDP + D-Glucosamine phosphate | cytosol | 2.7.1.1, 2.7.1.2 | CP094468_1_247 | -
rxn00459_c0: 2-phospho-D-glycerate hydro-lyase (phosphoenolpyruvate-forming) | 2-Phospho-D-glycerate ⇌ H2O + Phosphoenolpyruvate | cytosol | 4.2.1.11 | CP094468_1_480 | -
rxn00148_c0: ATP:pyruvate 2-O-phosphotransferase | H+ + ADP + Phosphoenolpyruvate → Pyruvate + ATP | cytosol | 2.7.1.40 | CP094468_1_1827 | -
rxn00304_c0: GTP:pyruvate 2-O-phosphotransferase | H+ + Phosphoenolpyruvate + GDP → Pyruvate + GTP | cytosol | 2.7.1.40 | CP094468_1_1827 | -
rxn00460_c0: UTP:pyruvate 2-O-phosphotransferase | H+ + UDP + Phosphoenolpyruvate → Pyruvate + UTP | cytosol | 2.7.1.40 | CP094468_1_1827 | -
rxn01347_c0: UTP:Sedoheptulose 7-phosphate 1-phosphotransferase | UTP + Sedoheptulose7-phosphate → H+ + UDP + Sedoheptulose 1,7-bisphosphate | cytosol | 2.7.1.11 | CP094468_1_1251 or CP094468_1_2064 | -
rxn02316_c0: UTP:D-Tagatose 6-phosphate 1-phosphotransferase | UTP + D-Tagatose 6-phosphate → H+ + UDP + D-Tagatose 1,6-biphosphate | cytosol | 2.7.1.11 | CP094468_1_1251 or CP094468_1_2064 | -
rxn00840_c0: dATP:pyruvate 2-O-phosphotransferase | H+ + Phosphoenolpyruvate + dADP → Pyruvate + dATP | cytosol | 2.7.1.40 | CP094468_1_1827 | -
rxn00841_c0: dATP:D-glucose 6-phosphotransferase | D-Glucose + dATP → H+ + D-glucose-6-phosphate + dADP | cytosol | 2.7.1.1, 2.7.1.2 | CP094468_1_247 | -
rxn00842_c0: dATP:D-fructose 6-phosphotransferase | D-Fructose + dATP → H+ + D-fructose-6-phosphate + dADP | cytosol | 2.7.1.1, 2.7.1.2 | CP094468_1_247 | -
rxn00978_c0: dATP:D-mannose 6-phosphotransferase | dATP + D-Mannose → H+ + dADP + D-mannose-6-phosphate | cytosol | 2.7.1.1, 2.7.1.2 | CP094468_1_247 | -
rxn01443_c0: dATP:D-glucosamine 6-phosphotransferase | dATP + GLUM → H+ + D-Glucosamine phosphate + dADP | cytosol | 2.7.1.1, 2.7.1.2 | CP094468_1_247 | -
rxn02044_c0: dATP:D-hexose 6-phosphotransferase | dATP + D-Hexose → dADP + D-Hexose 6-phosphate | cytosol | 2.7.1.1, 2.7.1.2 | CP094468_1_247 | -
rxn02060_c0: dATP:D-hexose 6-phosphotransferase | dATP + Sorbitol → H+ + dADP + Sorbitol 6-phosphate | cytosol | 2.7.1.1, 2.7.1.2 | CP094468_1_247 | -
rxn15148_c0: dATP:D-glucose 6-phosphotransferase | dATP + ALPHA-D-GLUCOSE → H+ + dADP + 6-O-phosphonato-alpha-D-glucopyranose | cytosol | 2.7.1.1, 2.7.1.2 | CP094468_1_247 | -
rxn15149_c0: dATP:D-glucose 6-phosphotransferase | beta-D-Glucose + dATP → H+ + dADP + beta-D-Glucose 6-phosphate | cytosol | 2.7.1.1, 2.7.1.2 | CP094468_1_247 | -
rxn15150_c0: dATP:D-fructose 6-phosphotransferase | D-Fructose + dATP → H+ + dADP + 6-O-phosphonato-beta-D-fructofuranose | cytosol | 2.7.1.1, 2.7.1.2 | CP094468_1_247 | -
rxn15180_c0: dATP:D-mannose 6-phosphotransferase | dATP + ALPHA-D-MANNOSE → H+ + dADP + D-mannose-6-phosphate | cytosol | 2.7.1.1, 2.7.1.2 | CP094468_1_247 | -
rxn15181_c0: dATP:D-mannose 6-phosphotransferase | dATP + beta-D-Mannose → H+ + dADP + D-mannose-6-phosphate | cytosol | 2.7.1.1, 2.7.1.2 | CP094468_1_247 | -
rxn15288_c0: dATP:D-glucosamine 6-phosphotransferase | dATP + beta-D-Glucosamine → H+ + D-Glucosamine phosphate + dADP | cytosol | 2.7.1.1, 2.7.1.2 | CP094468_1_247 | -
rxn01354_c0: dGTP:pyruvate 2-O-phosphotransferase | H+ + Phosphoenolpyruvate + dGDP → Pyruvate + dGTP | cytosol | 2.7.1.40 | CP094468_1_1827 | -
rxn01667_c0: NTP:pyruvate O2-phosphotransferase | H+ + Phosphoenolpyruvate + NDP → Pyruvate + NTP | cytosol | 2.7.1.40 | CP094468_1_1827 | -
rxn00547_c0: ATP:D-fructose 6-phosphotransferase | ATP + D-Fructose → H+ + ADP + D-fructose-6-phosphate | cytosol | 2.7.1.1, 2.7.1.2 | CP094468_1_247 | -
rxn00975_c0: ATP:D-mannose 6-phosphotransferase | ATP + D-Mannose → H+ + ADP + D-mannose-6-phosphate | cytosol | 2.7.1.1, 2.7.1.2 | CP094468_1_247 | -
rxn01169_c0: ATP:beta-D-glucose 6-phosphotransferase | beta-D-Glucose + ATP → H+ + ADP + beta-D-Glucose 6-phosphate | cytosol | 2.7.1.1, 2.7.1.2 | CP094468_1_247 | -
rxn01343_c0: ATP:Sedoheptulose 7-phosphate 1-phosphotransferase | ATP + Sedoheptulose7-phosphate → H+ + ADP + Sedoheptulose 1,7-bisphosphate | cytosol | 2.7.1.11 | CP094468_1_1251 or CP094468_1_2064 | -
rxn01439_c0: ATP:D-glucosamine 6-phosphotransferase | ATP + GLUM → H+ + ADP + D-Glucosamine phosphate | cytosol | 2.7.1.1, 2.7.1.2 | CP094468_1_247 | -
rxn02042_c0: ATP:D-hexose 6-phosphotransferase | ATP + D-Hexose → ADP + D-Hexose 6-phosphate | cytosol | 2.7.1.1, 2.7.1.2 | CP094468_1_247 | -
rxn02057_c0: ATP:D-hexose 6-phosphotransferase | ATP + Sorbitol → H+ + ADP + Sorbitol 6-phosphate | cytosol | 2.7.1.1, 2.7.1.2 | CP094468_1_247 | -
rxn02314_c0: ATP:D-tagatose-6-phosphate 1-phosphotransferase | ATP + D-Tagatose 6-phosphate → H+ + ADP + D-Tagatose 1,6-biphosphate | cytosol | 2.7.1.11 | CP094468_1_1251 or CP094468_1_2064 | -
rxn02936_c0: 3-Phospho-D-erythronate hydro-lyase | 3-Phospho-D-erythronate ⇌ H2O + Phosphoenol-4-deoxy-3-tetrulosonate | cytosol | 4.2.1.11 | CP094468_1_480 | -
rxn15081_c0: ATP:D-fructose 6-phosphotransferase | ATP + D-Fructose → H+ + ADP + 6-O-phosphonato-beta-D-fructofuranose | cytosol | 2.7.1.1, 2.7.1.2 | CP094468_1_247 | -
rxn15173_c0: ATP:D-mannose 6-phosphotransferase | ATP + ALPHA-D-MANNOSE → H+ + ADP + D-mannose-6-phosphate | cytosol | 2.7.1.1, 2.7.1.2 | CP094468_1_247 | -
rxn15174_c0: ATP:D-mannose 6-phosphotransferase | ATP + beta-D-Mannose → H+ + ADP + D-mannose-6-phosphate | cytosol | 2.7.1.1, 2.7.1.2 | CP094468_1_247 | -
rxn15249_c0: ATP:alpha-D-glucose 6-phosphotransferase | ATP + ALPHA-D-GLUCOSE → H+ + ADP + 6-O-phosphonato-alpha-D-glucopyranose | cytosol | 2.7.1.1, 2.7.1.2 | CP094468_1_247 | -
rxn15284_c0: ATP:D-glucosamine 6-phosphotransferase | ATP + beta-D-Glucosamine → H+ + ADP + D-Glucosamine phosphate | cytosol | 2.7.1.1, 2.7.1.2 | CP094468_1_247 | -
rxn15435_c0: ATP:D-fructose 6-phosphotransferase | ATP + FRUCTOSE → H+ + ADP + 6-O-phosphonato-beta-D-fructofuranose | cytosol | 2.7.1.1, 2.7.1.2 | CP094468_1_247 | -